Exchange/demand reaction in Bacillus cereus BGSC 6E1
Subsystem of AGORA2 Bacillus cereus BGSC 6E1, a genome-scale metabolic model of Bacillus cereus BGSC 6E1, version 2.01. It holds 215 reactions and 138 genes.

reaction | equation | compartment | EC | gene rule | PMID
DM_atp_c_: Demand for ATP, Cytosolic | ATP + H2O -> ADP + H+ + phosphate | cytosol | - | - | -
dreplication: DNA replication | -> DNA replication | cytosol | - | (BCERE0004_RS00075 or BCERE0004_RS29245) and unknown gene and (WP_000428021.1 or BCERE0004_RS13440 or BCERE0004_RS26865) and (WP_000435993.1 or BCERE0004_RS26885) and (WP_000640869.1 or WP_000021182.1 or BCERE0004_RS28635 or WP_000528216.1 or BCERE0004_RS20790) and BCERE0004_RS22585 and (WP_000981967.1 or WP_000982029.1 or BCERE0004_RS10325 or BCERE0004_RS26785) and (BCERE0004_RS19690 or WP_000376225.1) and BCERE0004_RS18715 and (BCERE0004_RS17965 or BCERE0004_RS07290 or BCERE0004_RS11210) and BCERE0004_RS17345 and (BCERE0004_RS12770 or BCERE0004_RS26870) and unknown gene and BCERE0004_RS21055 and (WP_001282851.1 or BCERE0004_RS26890) and BCERE0004_RS01570 and (BCERE0004_RS28145 or BCERE0004_RS22715) and BCERE0004_RS01575 and BCERE0004_RS17350 and BCERE0004_RS18610 and (BCERE0004_RS18535 or WP_001286969.1) and (BCERE0004_RS19700 or WP_001199758.1) and BCERE0004_RS00115 | -
pbiosynthesis: Protein biosynthesis | -> Protein biosynthesis | cytosol | - | BCERE0004_RS21050 and BCERE0004_RS00580 and BCERE0004_RS18570 and BCERE0004_RS00495 and (BCERE0004_RS24850 or BCERE0004_RS22280) and BCERE0004_RS00690 and BCERE0004_RS00535 and BCERE0004_RS00500 and BCERE0004_RS01650 and BCERE0004_RS00615 and BCERE0004_RS26780 and BCERE0004_RS00405 and BCERE0004_RS05650 and BCERE0004_RS00660 and BCERE0004_RS21665 and BCERE0004_RS00600 and (BCERE0004_RS18855 or BCERE0004_RS10380) and BCERE0004_RS26765 and (BCERE0004_RS18705 or WP_000598790.1 or BCERE0004_RS15315) and BCERE0004_RS21450 and BCERE0004_RS00470 and BCERE0004_RS22315 and BCERE0004_RS00545 and BCERE0004_RS00515 and BCERE0004_RS00565 and BCERE0004_RS22815 and BCERE0004_RS18505 and BCERE0004_RS21655 and BCERE0004_RS21730 and BCERE0004_RS00540 and BCERE0004_RS18395 and BCERE0004_RS00585 and BCERE0004_RS22740 and BCERE0004_RS18590 and BCERE0004_RS00525 and BCERE0004_RS22820 and unknown gene and BCERE0004_RS00530 and BCERE0004_RS00650 and BCERE0004_RS00605 and unknown gene and BCERE0004_RS00285 and BCERE0004_RS20985 and BCERE0004_RS00595 and BCERE0004_RS26065 and BCERE0004_RS26860 and (BCERE0004_RS21445 or BCERE0004_RS10400) and unknown gene and BCERE0004_RS00415 and BCERE0004_RS01645 and BCERE0004_RS00550 and BCERE0004_RS22735 and (BCERE0004_RS26230 or BCERE0004_RS10360) and BCERE0004_RS01655 and BCERE0004_RS00355 and BCERE0004_RS00610 and (BCERE0004_RS20925 or BCERE0004_RS00440 or BCERE0004_RS21150) and BCERE0004_RS00590 and BCERE0004_RS00460 and BCERE0004_RS26790 and BCERE0004_RS00645 and BCERE0004_RS00465 and BCERE0004_RS00575 and BCERE0004_RS22825 and BCERE0004_RS00150 and BCERE0004_RS23210 and BCERE0004_RS21370 and BCERE0004_RS00035 and BCERE0004_RS00685 and BCERE0004_RS00520 and BCERE0004_RS00560 and BCERE0004_RS00640 and (BCERE0004_RS11260 or BCERE0004_RS22725) and BCERE0004_RS18660 and BCERE0004_RS18995 and BCERE0004_RS00555 and BCERE0004_RS00570 | -
rtranscription: RNA transcription | -> RNA transcription | cytosol | - | (BCERE0004_RS26855 or WP_000726628.1) and BCERE0004_RS07420 and BCERE0004_RS00480 and unknown gene and (WP_000764058.1 or BCERE0004_RS28625 or BCERE0004_RS20795) and BCERE0004_RS18435 and unknown gene and BCERE0004_RS26730 and (BCERE0004_RS26725 or BCERE0004_RS10475) and BCERE0004_RS18615 and BCERE0004_RS00655 and BCERE0004_RS00485 and BCERE0004_RS18575 | -
Boundary reactions, cytosol, leaves the system: 2-(Hydroxymethyl)phenol; 4-Hydroxy-benzyl alcohol; 5-deoxyribose; 5-Methylthio-D-ribose; S-Adenosyl-4-methylthio-2-oxobutanoate; Hydroquinone; Sodium; Biotin; 5-Deoxyadenosine; teichuronic acid (GlcA + GalNac, 45 repeating unit); [ThiS protein].
Boundary reactions, cytosol, both ways: 4,5-dihydroxy-2,3-pentanedione; Produced biomass; Peptidoglycan polymer (n-1 subunits); Sulfur; Thiocarboxy-[ThiS protein].
Boundary reactions, extracellular space, both ways: 2-Hydroxyphenylacetate; 2-Oxobutanoate; (3,4-dihydroxyphenyl)acetate; 3-Hydroxyphenylacetate; 4-Aminobutanoate; 5-Aminosalicylic Acid (Mesalamine); 5-Fluorouracil; 7-Aminoclonazepam; chenodeoxycholate; L-cysteate(1-); Tyr-194 of apo-glycogenin protein (primer for glycogen synthesis); Acetate; N-Acetyl-5-Aminosalicylic Acid; Acetoacetate; Acetaldehyde; N-acetyl-D-glucosamine; N-Acetylisoniazid; (R)-Acetoin; Adenosine; Adenosylcobalamin; 2-Oxoglutarate; L-alanine; L-alanyl-L-aspartate; L-alanyl-L-glutamine; L-alanyl-L-glutamate; L-alanylglycine; L-alanyl-L-histidine; L-alanyl-L-leucine; L-alanyl-L-threonine; 7-Amino Nitrozepam; Arbutin; L-arginine; Arsenobetaine; L-asparagine; arsenite; arsenate; L-aspartate; (R)-3-hydroxybutyrate; R R 2 3 Butanediol; Biotin; Butyrate; butanesulfonate; benzoate; Benzamide; calcium(2+); Cadmium; cellobiose; L-cysteinylglycine; Chloramphenicol; Choline; Cholate; Citrate; Chloride; Carbon dioxide; Co2+; crotonobetaine; Cu2+; L-cysteine; Cytidine; Clonazepam; 2-deoxyadenosine; deoxycholic acid; Deoxycytidine; Dextrin; Gemcitabine; 2,2-Difluorodeoxyuridine; glycochenodeoxycholate; Deoxyguanosine; Deoxyinosine; 2-deoxy-D-ribose; Deoxyuridine; ethanesulfonate; Ethanol; 5-Fluorocytosine; Fe2+; Fe3+; Ferrichrome; Folate; Formate; D-Fructose; galactitol; D-Glucosamine; gamma-butyrobetaine; glycolaldehyde; glycocholate; D-glucose; D-gluconate; L-glutamine; L-glutamate; Glycine; Glycyl-L-asparagine; Glycyl-L-aspartate; glycine betaine; Glycerol; Glycerol 3-phosphate; Gly-Cys; Glycyl-L-glutamine; Glycyl-L-glutamate; glycogen, structure 2 (glycogenin-1,6-{7[1,4-Glc], 4[1,4-Glc]}); glycogen, structure 4 (glycogenin-1,6-{2[1,4-Glc], [1,4-Glc]}); glycogen, structure 5 (glycogenin-2[1,4-Glc]); Glycylleucine; Glycyl-L-methionine; Glycylphenylalanine; Glycylproline; Glycyl-L-tyrosine; proton; Water; Hydrogen sulfide; hexanesulfonate; Hg2+; L-histidine; Hypoxanthine; L-isoleucine; Inosine; Isethionic acid; Isoniazid; potassium; Kestose (2 fru, 1 glc inulin-type fructo-oligosaccharide); Kestopentaose (4 fru, 1 glc inulin-type fructo-oligosaccharide); Kestotetraose (3 fru, 1 glc inulin-type fructo-oligosaccharide); D-lactate; L-lactate; L-leucine; L-lysine; Maltose; Maltohexaose; maltotriose; D-Mannose; methanol; D-Methionine; L-methionine; L-methionyl-L-alanine; L-methionine-R-sulfoxide; L-Methionine Sulfoxide; magnesium; Mn2+; D-Mannitol; Molybdate; 3-(n-Morpholino)Propanesulfonic Acid; Menaquinone 7; Menaquinone 8; methanesulfonate; Sodium; Nicotinate; Nitrosochloramphenicol; Ammonium; NMN; Nitrite; Nitrate.
Boundary reactions, extracellular space, both ways: Nitrazepam, Benzalin, Neozepam; O2; octadecanoate (n-C18:0); Ornithine; Orotate; oxalate(2-); Lead; L-phenylalanine; Protoheme; hydrogenphosphate; Pimelate; (R)-Pantothenate; Diphosphate; L-proline; Putrescine; Pyruvate; R406; R788 (Fostamatinib); D-ribose; Riboflavin; Salicin; D-glucitol; L-serine; sulfate; Spermidine; starch, structure 1 (1,6-{7[1,4-Glc], 4[1,4-Glc]}); starch, structure 2 (1,6-{2[1,4-Glc], [1,4-Glc]}); Succinate; Sucrose; sulfoacetate; Taurine; taurocholate; taurochenodeoxycholate; Taurodeoxycholic acid; Thiamin; L-threonine; Thymidine; Trehalose; L-tryptophan; L-tyrosine; uracil; Uridine; L-valine; Xanthine; Zinc.

Genes: BCERE0004_RS00075, BCERE0004_RS29245, WP_000428021.1, BCERE0004_RS13440, BCERE0004_RS26865, WP_000435993.1, BCERE0004_RS26885, WP_000640869.1, WP_000021182.1, BCERE0004_RS28635, WP_000528216.1, BCERE0004_RS20790, BCERE0004_RS22585, WP_000981967.1, WP_000982029.1, BCERE0004_RS10325, BCERE0004_RS26785, BCERE0004_RS19690, WP_000376225.1, BCERE0004_RS18715, BCERE0004_RS17965, BCERE0004_RS07290, BCERE0004_RS11210, BCERE0004_RS17345, BCERE0004_RS12770, BCERE0004_RS26870, BCERE0004_RS21055, WP_001282851.1, BCERE0004_RS26890, BCERE0004_RS01570, BCERE0004_RS28145, BCERE0004_RS22715, BCERE0004_RS01575, BCERE0004_RS17350, BCERE0004_RS18610, BCERE0004_RS18535, WP_001286969.1, BCERE0004_RS19700, WP_001199758.1, BCERE0004_RS00115, BCERE0004_RS21050, BCERE0004_RS00580, BCERE0004_RS18570, BCERE0004_RS00495, BCERE0004_RS24850, BCERE0004_RS22280, BCERE0004_RS00690, BCERE0004_RS00535, BCERE0004_RS00500, BCERE0004_RS01650, BCERE0004_RS00615, BCERE0004_RS26780, BCERE0004_RS00405, BCERE0004_RS05650, BCERE0004_RS00660, BCERE0004_RS21665, BCERE0004_RS00600, BCERE0004_RS18855, BCERE0004_RS10380, BCERE0004_RS26765, BCERE0004_RS18705, WP_000598790.1, BCERE0004_RS15315, BCERE0004_RS21450, BCERE0004_RS00470, BCERE0004_RS22315, BCERE0004_RS00545, BCERE0004_RS00515, BCERE0004_RS00565, BCERE0004_RS22815, BCERE0004_RS18505, BCERE0004_RS21655, BCERE0004_RS21730, BCERE0004_RS00540, BCERE0004_RS18395, BCERE0004_RS00585, BCERE0004_RS22740, BCERE0004_RS18590, BCERE0004_RS00525, BCERE0004_RS22820, BCERE0004_RS00530, BCERE0004_RS00650, BCERE0004_RS00605, BCERE0004_RS00285, BCERE0004_RS20985, BCERE0004_RS00595, BCERE0004_RS26065, BCERE0004_RS26860, BCERE0004_RS21445, BCERE0004_RS10400, BCERE0004_RS00415, BCERE0004_RS01645, BCERE0004_RS00550, BCERE0004_RS22735, BCERE0004_RS26230, BCERE0004_RS10360, BCERE0004_RS01655, BCERE0004_RS00355, BCERE0004_RS00610, BCERE0004_RS20925, BCERE0004_RS00440, BCERE0004_RS21150, BCERE0004_RS00590, BCERE0004_RS00460, BCERE0004_RS26790, BCERE0004_RS00645, BCERE0004_RS00465, BCERE0004_RS00575, BCERE0004_RS22825, BCERE0004_RS00150, BCERE0004_RS23210, BCERE0004_RS21370, BCERE0004_RS00035, BCERE0004_RS00685, BCERE0004_RS00520, BCERE0004_RS00560, BCERE0004_RS00640, BCERE0004_RS11260, BCERE0004_RS22725, BCERE0004_RS18660, BCERE0004_RS18995, BCERE0004_RS00555, BCERE0004_RS00570, BCERE0004_RS26855, WP_000726628.1, BCERE0004_RS07420, BCERE0004_RS00480, WP_000764058.1, BCERE0004_RS28625, BCERE0004_RS20795, BCERE0004_RS18435, BCERE0004_RS26730, BCERE0004_RS26725, BCERE0004_RS10475, BCERE0004_RS18615, BCERE0004_RS00655, BCERE0004_RS00485, BCERE0004_RS18575